Chloroalkane and chloroalkene degradation in Capnocytophaga gingivalis
Subsystem of 1017.4 (emmamglass/ProbioticsAndWomensHealth), a genome-scale metabolic model of Capnocytophaga gingivalis. It holds 4 reactions and 2 genes.
The model file names no subsystems; reactions are grouped by the subsystem or pathway that their identifiers have in BiGG, VMH, KEGG or MetaCyc, so a group may be only a fragment of its pathway.
Identifiers like say:TPY_0500 are KEGG genes, often of other species, which seem to stand in for this genome's matching genes.

- cis-1,3-Dichloropropene + H2O <=> cis-3-Chloro-2-propene-1-ol + H+ + Cl- in the cytosol. cis-1,3-Dichloropropene chlorohydrolase (EC 3.8.1.5), encoded by say:TPY_0500.
- Dutch liquid + H2O <=> 2-Chloroethanol + H+ + Cl- in the cytosol. 1,2-Dichloroethane halidohydrolase (EC 3.8.1.5), encoded by say:TPY_0500.
- trans-1,3-Dichloropropene + H2O <=> trans-3-Chloro-2-propene-1-ol + H+ + Cl- in the cytosol. trans-1,3-Dichloropropene chlorohydrolase (EC 3.8.1.5), encoded by say:TPY_0500.
- Ethyne + H2O + ATP + H+ + Reducedferredoxin <=> Ethylene + ADP + Phosphate + Oxidizedferredoxin in the cytosol. Reduced Ferredoxin:Acetylene Oxidoreductase (Atp-Hydrolysing) (EC 1.18.6.1), encoded by mvn:Mevan_1152.